output_orthofinder_from_CFT073 (PaulineGHG/aucomana): pyruvate fermentation to acetate IV
Organism: an organism or community that the file does not name
3 reactions and 5 genes.

reaction | equation | compartment | EC | gene rule | PMID
Acetate kinase | ATP + acetate <=> ADP + acetyl phosphate | cytosol | - | (EC042_3407) or (EC042_2537) | -
Phosphate acetyltransferase | phosphate + acetyl-CoA <=> acetyl phosphate + coenzyme A | cytosol | - | EC042_2538 | -
Putative conserved protein | formate + acetyl-CoA <=> pyruvate + coenzyme A | cytosol | - | (EC042_4326) or (EC042_4326) or (EC042_0912) | -

Genes: EC042_3407, EC042_2537, EC042_2538, EC042_4326, EC042_0912